Cardiolipin Biosynthesis CL(20:3(11Z,14Z,17Z)/22:5(4Z,7Z,10Z,13Z,16Z)/20:3(11Z,14Z,17Z)/22:6(4Z,7Z,10Z,13Z,16Z,19Z)) (SMP0253840)

Organism: Homo sapiens
Category: Metabolite Pathway / Metabolic

Summary:
Cardiolipin (CL) is an important component of the inner mitochondrial membrane where it constitutes about 20% of the total lipid composition. It is essential for the optimal function of numerous enzymes that are involved in mitochondrial energy metabolism (Wikipedia). Cardiolipin biosynthesis occurs mainly in the mitochondria, but there also exists an alternative synthesis route for CDP-diacylglycerol that takes place in the endoplasmic reticulum. This second route may supplement this pathway. All membrane-localized enzymes are coloured dark green in the image. First, dihydroxyacetone phosphate (or glycerone phosphate) from glycolysis is used by the cytosolic enzyme glycerol-3-phosphate dehydrogenase [NAD(+)] to synthesize sn-glycerol 3-phosphate. Second, the mitochondrial outer membrane enzyme glycerol-3-phosphate acyltransferase esterifies an acyl-group to the sn-1 position of sn-glycerol 3-phosphate to form 1-acyl-sn-glycerol 3-phosphate (lysophosphatidic acid or LPA). Third, the enzyme 1-acyl-sn-glycerol-3-phosphate acyltransferase converts LPA into phosphatidic acid (PA or 1,2-diacyl-sn-glycerol 3-phosphate) by esterifying an acyl-group to the sn-2 position of the glycerol backbone. PA is then transferred to the inner mitochondrial membrane to continue cardiolipin synthesis. Fourth, magnesium-dependent phosphatidate cytidylyltransferase catalyzes the conversion of PA into CDP-diacylglycerol. Fifth, CDP-diacylglycerol--glycerol-3-phosphate 3-phosphatidyltransferase synthesizes phosphatidylglycerophosphate (PGP). Sixth, phosphatidylglycerophosphatase and protein-tyrosine phosphatase dephosphorylates PGP to form phosphatidylglycerol (PG). Last, cardiolipin synthase catalyzes the synthesis of cardiolipin by transferring a phosphatidyl group from a second CDP-diacylglycerol to PG. It requires a divalent metal cation cofactor.

Proteins:
Glycerol-3-phosphate dehydrogenase [NAD(+)], cytoplasmic (GPD1, P21695); 1-Acyl-sn-glycerol-3-phosphate acyltransferase epsilon (AGPAT5, Q9NUQ2); Phosphatidate cytidylyltransferase 2 (CDS2, O95674); CDP-diacylglycerol--glycerol-3-phosphate 3-phosphatidyltransferase, mitochondrial (PGS1, Q32NB8); Phosphatidylglycerophosphatase and protein-tyrosine phosphatase 1 (PTPMT1, Q8WUK0); Cardiolipin synthase (CRLS1, Q9UJA2); Glycerol-3-phosphate acyltransferase

Genes in the diagram:
GPAM

Metabolites:
Coenzyme A; Cytidine monophosphate; Cytidine triphosphate; Dihydroxyacetone phosphate; Eicosatrienoyl-CoA; Glycerol 3-phosphate; Hydrogen Ion; NAD; NADH; Osbondoyl-CoA; PG(16:0/16:0); Phosphate; Pyrophosphate; Water

Reactions among these elements:
1. Dihydroxyacetone phosphate + NADH => Glycerol 3-phosphate + NAD; catalyst: Glycerol-3-phosphate dehydrogenase [NAD(+)], cytoplasmic (GPD1)

References:
PMID 16678169, PMID 21173190, PMID 22409430, PMID 18238778, PMID 16460752, PMID 24549054, PMID 7772607, PMID 14702039, PMID 17974005